Purine metabolism (De novo) in an organism or community that the file does not name
Subsystem of SRR9220227.asm1 (Gibbons-Lab/2021_microbiome_course_data), a genome-scale metabolic model of an organism or community that the file does not name. It holds 3 reactions and 4 genes.
The model file names no subsystems; reactions are grouped by the subsystem or pathway that their identifiers have in BiGG, VMH, KEGG or MetaCyc, so a group may be only a fragment of its pathway.

- ATP + Glycine + 5-Phospho-beta-D-ribosylamine <-> ADP + N1-(5-Phospho-D-ribosyl)glycinamide + H+ + Phosphate in the cytosol. Phosphoribosylamine---glycine ligase (EC 6.3.4.13), encoded by k141_669_27.
- ATP + 2-(Formamido)-N1-(5-phospho-D-ribosyl)acetamidine -> ADP + 5-amino-1-(5-phospho-D-ribosyl)imidazole + Phosphate + H+ in the cytosol. Phosphoribosylformylglycinamidine cyclo-ligase (EC 6.3.3.1), encoded by k141_274_90.
- 5-amino-1-(5-phospho-D-ribosyl)imidazole + ATP + CO2 + H2O -> 5-amino-1-(5-phospho-D-ribosyl)imidazole-4-carboxylate + ADP + 2 H+ + Phosphate in the cytosol. Phosphoribosylaminoimidazole carboxylase  ATP dependent, encoded by k141_463_19 and k141_463_20.

Genes: k141_463_19, k141_463_20, k141_669_27, k141_274_90